One subsystem of AGORA2 Methyloversatilis universalis Fam50001, a genome-scale metabolic model of Methyloversatilis universalis Fam50001, version 2.01: 29 reactions and 34 genes.
Reactions are grouped by the subsystem they have in other AGORA2 strains.

reaction | equation | compartment | EC | gene rule | PMID
ATP synthase (four protons for one ATP), periplasmatic | ADP [cytoplasm] + 4 H+ [periplasm] + phosphate [cytoplasm] -> ATP [cytoplasm] + H2O [cytoplasm] + 3 H+ [cytoplasm] | several | - | - | -
cytochrome-c oxidase (2 protons) | 2 Ferrocytochrome C + 2 H+ + 0.5 O2 -> 2 Ferricytochrome c + H2O | cytoplasm | 1.9.3.1 | g.216519.CDS.3564 or g.216519.CDS.3204 or g.216519.CDS.370 or g.216519.CDS.3428 or g.216519.CDS.82 or g.216519.CDS.549 or g.216519.CDS.3499 | -
cytochrome-c oxidase (H+/e- = 2), periplasmatic | 2 Ferrocytochrome C [cytoplasm] + 6 H+ [cytoplasm] + 0.5 O2 [cytoplasm] -> 2 Ferricytochrome c [cytoplasm] + H2O [cytoplasm] + 4 H+ [periplasm] | several | - | - | -
cytochrome oxidase bd (ubiquinol-8: 2 protons), periplasmatic | 2 H+ [cytoplasm] + 0.5 O2 [cytoplasm] + Ubiquinol-8 [cytoplasm] -> H2O [cytoplasm] + 2 H+ [periplasm] + Ubiquinone-8 [cytoplasm] | several | - | - | -
FMNH2-dependent monooxygenase | Reduced FMN + Isethionic acid + O2 -> FMN + glycolaldehyde + H2O + H+ + Sulfite | cytoplasm | 1.14.14.5 | g.216519.CDS.1612 or g.216519.CDS.1154 or g.216519.CDS.1156 or g.216519.CDS.1667 or g.216519.CDS.1691 or g.216519.CDS.1129 or g.216519.CDS.1059 or g.216519.CDS.1452 | -
FMNH2-dependent monooxygenase (methanesulfonate) | Reduced FMN + methanesulfonate + O2 -> formaldehyde + FMN + H2O + H+ + Sulfite | cytoplasm | 1.14.14.34, 1.14.14.5, 1.14.14. | g.216519.CDS.1154 or g.216519.CDS.1156 or g.216519.CDS.1667 or g.216519.CDS.1691 or g.216519.CDS.1129 or g.216519.CDS.1059 or g.216519.CDS.1452 or g.216519.CDS.1612 | -
FMNH2-dependent monooxygenase (ethanesulfonate) | ethanesulfonate + Reduced FMN + O2 -> Acetaldehyde + FMN + H2O + H+ + Sulfite | cytoplasm | - | g.216519.CDS.1612 or g.216519.CDS.1452 or g.216519.CDS.1129 or g.216519.CDS.1059 or g.216519.CDS.1691 or g.216519.CDS.1667 or g.216519.CDS.1156 or g.216519.CDS.1154 | -
FMNH2-dependent monooxygenase (butanesulfonate) | butanesulfonate + Reduced FMN + O2 -> Butanal + FMN + H2O + H+ + Sulfite | cytoplasm | 1.14.14.5 | g.216519.CDS.1667 or g.216519.CDS.1691 or g.216519.CDS.1452 or g.216519.CDS.1129 or g.216519.CDS.1059 or g.216519.CDS.1156 or g.216519.CDS.1154 or g.216519.CDS.1612 | -
FMN-dependent monooxygenase (hexanesulfonate) | Reduced FMN + hexanesulfonate + O2 -> FMN + H2O + H+ + hexanal + Sulfite | cytoplasm | - | g.216519.CDS.1612 or g.216519.CDS.1129 or g.216519.CDS.1059 or g.216519.CDS.1452 or g.216519.CDS.1667 or g.216519.CDS.1691 or g.216519.CDS.1154 or g.216519.CDS.1156 | -
FMNH2-dependent monooxygenase (sulfoacetate) | Reduced FMN + O2 + sulfoacetate -> FMN + glyoxylate + H2O + H+ + Sulfite | cytoplasm | - | g.216519.CDS.1612 or g.216519.CDS.1667 or g.216519.CDS.1691 or g.216519.CDS.1452 or g.216519.CDS.1129 or g.216519.CDS.1059 or g.216519.CDS.1156 or g.216519.CDS.1154 | -
Fe2 NAD oxidoreductase | 2 Fe2+ + H+ + NAD+ <-> 2 Fe3+ + NADH | cytoplasm | - | g.216519.CDS.3059 | -
ferredoxin oxidoreductase | Reduced ferredoxin + NADP+ <-> Oxidized ferredoxin + H+ + NADPH | cytoplasm | 1.18.1.2 | g.216519.CDS.3805 or g.216519.CDS.3600 or g.216519.CDS.3000 | -
hydrogenase (ubiquinone-8: 2 protons), periplasmatic | Hydrogen [cytoplasm] + 2 H+ [cytoplasm] + Ubiquinone-8 [cytoplasm] -> 2 H+ [periplasm] + Ubiquinol-8 [cytoplasm] | several | - | - | -
NADH dehydrogenase (ubiquinone-8 ) | H+ + NADH + Ubiquinone-8 -> NAD+ + Ubiquinol-8 | cytoplasm | 1.6.5.3 | g.216519.CDS.3651 or g.216519.CDS.3825 or g.216519.CDS.1791 | -
NADH dehydrogenase (ubiquinone-8 & 3.5 protons), periplasmatic | 4.5 H+ [cytoplasm] + NADH [cytoplasm] + Ubiquinone-8 [cytoplasm] -> 3.5 H+ [periplasm] + NAD+ [cytoplasm] + Ubiquinol-8 [cytoplasm] | several | - | - | -
Nitrate reductase (Ubiquinol-8), periplasmatic | 2 H+ [cytoplasm] + Nitrate [cytoplasm] + Ubiquinol-8 [cytoplasm] -> H2O [cytoplasm] + 2 H+ [periplasm] + Nitrite [cytoplasm] + Ubiquinone-8 [cytoplasm] | several | - | - | -
nitrite Reductase (NADH) | 5 H+ + 3 NADH + Nitrite -> 2 H2O + 3 NAD+ + Ammonium | cytoplasm | 1.7.1.15 | g.216519.CDS.28 or (g.216519.CDS.1643 and g.216519.CDS.1933 and g.216519.CDS.1497) | -
Nitrite reductase (NADP) | 5 H+ + 3 NADPH + Nitrite -> 2 H2O + 3 NADP+ + Ammonium | cytoplasm | 1.7.1.4 | g.216519.CDS.1933 or g.216519.CDS.28 or g.216519.CDS.1643 | -
Pyrroloquinoline-quinone dehydrogenase | methanol + Pyrroloquinoline-quinone -> formaldehyde + Reduced pyrroloquinoline-quinone | cytoplasm | - | g.216519.CDS.2392 or g.216519.CDS.2929 | -
cytochrome oxidase bd (menaquinol-8: 2 protons), periplasmatic | 2 H+ [cytoplasm] + Menaquinol 8 [cytoplasm] + 0.5 O2 [cytoplasm] -> H2O [cytoplasm] + 2 H+ [periplasm] + Menaquinone 8 [cytoplasm] | several | - | - | -
Hydrogenase (menaquinone8: 2 protons), periplasmatic | Hydrogen [cytoplasm] + 2 H+ [cytoplasm] + Menaquinone 8 [cytoplasm] -> 2 H+ [periplasm] + Menaquinol 8 [cytoplasm] | several | - | - | -
Dimethyl sulfoxide reductase (Menaquinol 8) | Dimethyl sulfoxide + Menaquinol 8 -> Dimethyl sulfide + H2O + Menaquinone 8 | cytoplasm | 1.8.5.3 | g.216519.CDS.559 and g.216519.CDS.899 and g.216519.CDS.49 | -
NADH dehydrogenase (menaquinone-8 & 0 protons) | H+ + Menaquinone 8 + NADH -> Menaquinol 8 + NAD+ | cytoplasm | 1.6.5.3 | g.216519.CDS.3651 or g.216519.CDS.3825 or g.216519.CDS.1791 | -
Nitrate reductase (Menaquinol-8), periplasmatic | 2 H+ [cytoplasm] + Menaquinol 8 [cytoplasm] + Nitrate [cytoplasm] -> H2O [cytoplasm] + 2 H+ [periplasm] + Menaquinone 8 [cytoplasm] + Nitrite [cytoplasm] | several | - | - | -
Trimethylamine N-oxide reductase (menaquinol 8) | H+ + Menaquinol 8 + Trimethylamine N-oxide -> H2O + Menaquinone 8 + trimethylamine | cytoplasm | 1.6.6.9 | g.216519.CDS.899 and g.216519.CDS.559 and g.216519.CDS.49 | -
Dimethyl sulfoxide reductase (Demethylmenaquinol 8) | 2-Demethylmenaquinol 8 + Dimethyl sulfoxide -> 2-Demethylmenaquinone 8 + Dimethyl sulfide + H2O | cytoplasm | 1.8.5.3 | g.216519.CDS.49 and g.216519.CDS.559 and g.216519.CDS.899 | -
Hydrogenase (Demethylmenaquinone-8: 2 protons) | 2-Demethylmenaquinone 8 + Hydrogen -> 2-Demethylmenaquinol 8 | cytoplasm | 1.12.99.6 | (g.216519.CDS.2007 or g.216519.CDS.2062) and g.216519.CDS.2083 | -
Trimethylamine N-oxide reductase (demethylmenaquinol 8) | 2-Demethylmenaquinol 8 + H+ + Trimethylamine N-oxide -> 2-Demethylmenaquinone 8 + H2O + trimethylamine | cytoplasm | 1.6.6.9 | g.216519.CDS.559 and g.216519.CDS.899 and g.216519.CDS.49 | -
NADH dehydrogenase (demethylmenaquinone-8 & 0 protons) | 2-Demethylmenaquinone 8 + H+ + NADH -> 2-Demethylmenaquinol 8 + NAD+ | cytoplasm | 1.6.5.3 | g.216519.CDS.3825 or g.216519.CDS.3651 or g.216519.CDS.1791 | -

Genes: g.216519.CDS.3564, g.216519.CDS.3204, g.216519.CDS.370, g.216519.CDS.3428, g.216519.CDS.82, g.216519.CDS.549, g.216519.CDS.3499, g.216519.CDS.559, g.216519.CDS.899, g.216519.CDS.49, g.216519.CDS.1612, g.216519.CDS.1154, g.216519.CDS.1156, g.216519.CDS.1667, g.216519.CDS.1691, g.216519.CDS.1129, g.216519.CDS.1059, g.216519.CDS.1452, g.216519.CDS.3059, g.216519.CDS.3805, g.216519.CDS.3600, g.216519.CDS.3000, g.216519.CDS.2007, g.216519.CDS.2062, g.216519.CDS.2083, g.216519.CDS.3651, g.216519.CDS.3825, g.216519.CDS.1791, g.216519.CDS.28, g.216519.CDS.1643, g.216519.CDS.1933, g.216519.CDS.1497, g.216519.CDS.2392, g.216519.CDS.2929

Subsystem: Respiration